Cardiolipin Biosynthesis CL(10:0/10:0/18:0/i-21:0) (SMP0597078)

Organism: Rattus norvegicus
Category: Metabolite Pathway / Metabolic
Propagated by homology from SMP0175512

Description:
Cardiolipin (CL) is an important component of the inner mitochondrial membrane where it constitutes about 20% of the total lipid composition. It is essential for the optimal function of numerous enzymes that are involved in mitochondrial energy metabolism (Wikipedia). Cardiolipin biosynthesis occurs mainly in the mitochondria, but there also exists an alternative synthesis route for CDP-diacylglycerol that takes place in the endoplasmic reticulum. This second route may supplement this pathway. All membrane-localized enzymes are coloured dark green in the image. First, dihydroxyacetone phosphate (or glycerone phosphate) from glycolysis is used by the cytosolic enzyme glycerol-3-phosphate dehydrogenase [NAD(+)] to synthesize sn-glycerol 3-phosphate. Second, the mitochondrial outer membrane enzyme glycerol-3-phosphate acyltransferase esterifies an acyl-group to the sn-1 position of sn-glycerol 3-phosphate to form 1-acyl-sn-glycerol 3-phosphate (lysophosphatidic acid or LPA). Third, the enzyme 1-acyl-sn-glycerol-3-phosphate acyltransferase converts LPA into phosphatidic acid (PA or 1,2-diacyl-sn-glycerol 3-phosphate) by esterifying an acyl-group to the sn-2 position of the glycerol backbone. PA is then transferred to the inner mitochondrial membrane to continue cardiolipin synthesis. Fourth, magnesium-dependent phosphatidate cytidylyltransferase catalyzes the conversion of PA into CDP-diacylglycerol. Fifth, CDP-diacylglycerol--glycerol-3-phosphate 3-phosphatidyltransferase synthesizes phosphatidylglycerophosphate (PGP). Sixth, phosphatidylglycerophosphatase and protein-tyrosine phosphatase dephosphorylates PGP to form phosphatidylglycerol (PG). Last, cardiolipin synthase catalyzes the synthesis of cardiolipin by transferring a phosphatidyl group from a second CDP-diacylglycerol to PG. It requires a divalent metal cation cofactor.

References:
PMID 15057822, PMID 22673903, PMID 15489334, PMID 15632090